# Styrene degradation - Burkholderia sp. CCGE1003
KEGG pathway bgf00643
Organism: Burkholderia sp. CCGE1003 (Prokaryotes > Bacteria > Betaproteobacteria > Burkholderia)
Projected from a reference pathway through KEGG orthologs, so not all of it need apply to this organism.
Class: Metabolism > Xenobiotics biodegradation and metabolism

## Reactions
Homogentisate => 4-Maleylacetoacetate. Homogentisate + Oxygen <=> 4-Maleylacetoacetate (R02519, EC 1.13.11.5). Catalysed by homogentisate 1,2-dioxygenase: BC1003_0502.
4-Maleylacetoacetate <=> 4-Fumarylacetoacetate (R03181, EC 5.2.1.2). Catalysed by maleylacetoacetate isomerase: BC1003_0303.
4-Fumarylacetoacetate => Fumarate + Acetoacetate. Acetoacetate + Fumarate <=> 4-Fumarylacetoacetate + H2O (R01364, EC 3.7.1.2). Catalysed by fumarylacetoacetase: BC1003_0503, BC1003_5911; fumarylacetoacetate (FAA) hydrolase: BC1003_0221.
Acrylamide => Acrylic acid. Acrylic acid + Ammonia <=> Acrylamide + H2O (R05551, EC 3.5.1.4). Catalysed by amidase: BC1003_0145, BC1003_3887, BC1003_5246, BC1003_1717, BC1003_1721.
Phenylacetaldehyde => Phenylacetic acid. Phenylacetaldehyde + NAD+ + H2O <=> Phenylacetic acid + NADH + H+ (R02536, EC 1.2.1.39). Catalysed by phenylacetaldehyde dehydrogenase: BC1003_3866.
2-Phenylacetamide => Phenylacetic acid. 2-Phenylacetamide + H2O <=> Phenylacetic acid + Ammonia (R02540, EC 3.5.1.4). Catalysed by amidase: BC1003_0145, BC1003_3887, BC1003_5246, BC1003_1717, BC1003_1721.
Phenylacetonitrile => Phenylacetic acid. Phenylacetonitrile + 2 H2O <=> Phenylacetic acid + Ammonia (R07855, EC 3.5.5.1). Catalysed by nitrilase: BC1003_4453, BC1003_5798.

## Compounds on the reference map, across all species
Fumarate; Acetoacetate; (S)-Lactate; Acrylic acid; Homogentisate; 2-Hydroxy-2,4-pentadienoate; Phenylacetaldehyde; Lactoyl-CoA; Propenoyl-CoA; 4-Maleylacetoacetate; 4-Fumarylacetoacetate; Acrylamide; Acrylonitrile; Styrene oxide; 2-Phenylacetamide; 3-Hydroxyphenylacetate; 2-Hydroxyphenylacetate; Styrene; Styrene-cis-2,3-dihydrodiol; 3-Vinylcatechol; Phenylacetic acid; 2-Hydroxy-6-oxoocta-2,4,7-trienoate; Phenylacetonitrile; (Z)-Phenylacetaldehyde oxime
